Pathway: Nitrogen cycle - Escherichia coli O18:K1:H7 IHE3034 (ExPEC)
KEGG pathway eih01310
Organism: Escherichia coli O18:K1:H7 IHE3034 (ExPEC) (Prokaryotes > Bacteria > Enterobacteria > Escherichia)
Genes are placed on KEGG's reference pathway by orthology. The organism may not use every step.
Class: Pathway map

[Dissimilatory nitrate reduction, nitrate => ammonia (module M00530, complete in this genome)]
(1) Nitrate => Nitrite. Nitrite + Acceptor + H2O <=> Nitrate + Reduced acceptor (R00798, EC 1.7.99.-). Catalysed by nitrate reductase / nitrite oxidoreductase, alpha subunit: narG (ECOK1_1379), narZ (ECOK1_1628); nitrate reductase / nitrite oxidoreductase, beta subunit: narH (ECOK1_1380), narY (ECOK1_1627); nitrate reductase gamma subunit: narI (ECOK1_1382), narV (ECOK1_1625); nitrate reductase (cytochrome): glnL (ECOK1_2440); nitrate reductase (cytochrome), electron transfer subunit: napB (ECOK1_2437). Alternatively: Nitrate + Hydroquinone <=> Nitrite + Quinone + H2O (R09497, EC 1.7.5.1). Catalysed by nitrate reductase / nitrite oxidoreductase, alpha subunit: narG, narZ; nitrate reductase / nitrite oxidoreductase, beta subunit: narH, narY; nitrate reductase gamma subunit: narI, narV. Alternatively: 2 Ferrocytochrome + Nitrate <=> 2 Ferricytochrome + Nitrite + H2O (R03071, EC 1.9.6.1). Catalysed by nitrate reductase (cytochrome): glnL.
(2) Nitrite => Ammonia. Ammonia + 3 NAD+ + 2 H2O <=> Nitrite + 3 NADH + 3 H+ (R00787, EC 1.7.1.15). Catalysed by nitrite reductase (NADH) large subunit: nirB (ECOK1_3784); nitrite reductase (NADH) small subunit: nirD (ECOK1_3785). Alternatively: Ammonia + 2 H2O + 6 Ferricytochrome c <=> Nitrite + 6 Ferrocytochrome c + 6 H+ (R05712, EC 1.7.2.2). Catalysed by nitrite reductase (cytochrome c-552): nrfA (ECOK1_4575).

[Modules complete in this genome]
- Dissimilatory nitrate reduction, nitrate => ammonia (M00530)
